# Phenylalanine metabolism - Beijerinckiaceae bacterium MG08
KEGG pathway bbai00360
Organism: Beijerinckiaceae bacterium MG08 (Prokaryotes > Bacteria > Alphaproteobacteria > unclassified Beijerinckiaceae)
Derived from the reference map by orthology, which does not show that the pathway is active here.
Only part of this genome's gene assignments is listed here.
Class: Metabolism > Amino acid metabolism

Reactions
* Phenylpyruvate <=> L-Phenylalanine. L-Phenylalanine + 2-Oxoglutarate <=> Phenylpyruvate + L-Glutamate (R00694, EC 2.6.1.1). Catalysed by aspartate aminotransferase: CU048_10855.
* 2-Phenylacetamide => Phenylacetic acid. 2-Phenylacetamide + H2O <=> Phenylacetic acid + Ammonia (R02540, EC 3.5.1.4). Catalysed by amidase: CU048_14005.
* L-Phenylalanine => 2-Phenylacetamide. L-Phenylalanine + Oxygen <=> 2-Phenylacetamide + CO2 (R00698, EC 1.11.1.21). Catalysed by catalase-peroxidase: katG (CU048_02620).
* Phenethylamine <=> Phenylacetaldehyde. Phenethylamine + Oxygen + H2O <=> Phenylacetaldehyde + Ammonia + Hydrogen peroxide (R02613, EC 1.4.3.4). Catalysed by monoamine oxidase: CU048_08325.
